recon2 (ImNotaGit/MTA): Arginine and Proline Metabolism
Organism: Homo sapiens
41 reactions and 47 genes.

1. adenosylmethionine decarboxylase (ADMDC), EC 4.1.1.50
   H+ + S-Adenosyl-L-methionine -> CO2 + S-Adenosylmethioninamine  (cytosol)
   Genes: AMD1
   Evidence: PMID 2460457

2. arginine decarboxylase (m) (ARGDCm), EC 4.1.1.19
   H+ + L-argininium(1+) -> CO2 + agmatinium(2+)  (mitochondrion)
   Genes: AZIN2
   Evidence: PMID 14752610

3. agmatinase (m) (AGMTm), EC 3.5.3.11
   H2O + agmatinium(2+) -> Putrescine + Urea  (mitochondrion)
   Genes: AGMAT
   Evidence: PMID 11804860, 11914032, 15028567, 15465778

4. D-arginine oxidase, perixosomal (DARGOp), EC 1.4.3.3
   O2 + H2O + D-argininium(1+) -> Hydrogen peroxide + Ammonium + 5-guanidino-2-oxopentanoic acid  (peroxisome)
   Genes: DAO
   Evidence: PMID 8103425, 9153402

5. D-ornithine oxidase, perixosomal (DORNOp), EC 1.4.3.3
   O2 + H2O + D-ornithinium(1+) -> Hydrogen peroxide + Ammonium + 5-amino-2-oxopentanoic acid  (peroxisome)
   Genes: DAO
   Evidence: PMID 8103425, 9153402

6. D-proline oxidase, perixosomal (DPROOp), EC 1.4.3.3
   O2 + D-proline -> H+ + Hydrogen peroxide + 1-pyrroline-2-carboxylate  (peroxisome)
   Genes: DAO
   Evidence: PMID 16141519
   Note: MM. rat brain activity, presumed to be in mammalians

7. L-glutamate 5-semialdehyde dehydratase, reversible, mitochondrial (G5SADrm)
   L-Glutamate 5-semialdehyde <-> H+ + H2O + 1-Pyrroline-5-carboxylate  (mitochondrion)
   Note: spontaneous reaction NCD

8. pyrroline-5-carboxylate reductase (m) (P5CRm), EC 1.5.1.2
   2 H+ + NADPH + 1-Pyrroline-5-carboxylate -> NADP+ + L-proline  (mitochondrion)
   Genes: (PYCR1) or (PYCR1)

9. proline oxidase (NAD), mitochondrial (PRO1xm), EC 1.5.1.2, 1.5.99.8
   NAD+ + L-proline -> 2 H+ + NADH + 1-Pyrroline-5-carboxylate  (mitochondrion)
   Genes: PRODH
   Evidence: PMID 10192398

10. pyrroline-5-carboxylate reductase (m) (P5CRxm), EC 1.5.1.2
   2 H+ + NADH + 1-Pyrroline-5-carboxylate -> NAD+ + L-proline  (mitochondrion)
   Genes: (PYCR1) or (PYCR1)
   Note: PRO1x is irreversible in the other direction

11. Proline dehydrogenase (m) (PROD2m), EC 1.5.99.8
   FAD + L-proline -> H+ + FADH2 + 1-Pyrroline-5-carboxylate  (mitochondrion)
   Genes: PRODH
   Evidence: PMID 10192398

12. 5'-methylthioadenosine phosphorylase (MTAP), EC 2.4.2.28
   phosphate + 5-Methylthioadenosine -> Adenine + 5-Methylthio-5-deoxy-D-ribose 1-phosphate  (cytosol)
   Genes: MTAP
   Evidence: PMID 16000004, 2543672, 3091600

13. 5-methylthioribose-1-phosphate isomerase (MTRI), EC 5.3.1.23
   5-Methylthio-5-deoxy-D-ribose 1-phosphate <-> 5-Methylthio-5-deoxy-D-ribulose 1-phosphate  (cytosol)
   Evidence: PMID 2543672

14. 5-Methylthio-5-deoxy-D-ribulose 1-phosphate dehydratase (MDRPD), EC 4.2.1.109
   5-Methylthio-5-deoxy-D-ribulose 1-phosphate -> H2O + 2,3-diketo-5-methylthio-1-phosphopentane  (cytosol)
   Evidence: PMID 2543672
   Note: JLR- Based on reaction given for B. subtilis (Sekowska A and A. Danchin paper(2002) )

15. 2,3-diketo-5-methylthio-1-phosphopentane degradation reaction (DKMPPD)
   H2O + O2 + 2,3-diketo-5-methylthio-1-phosphopentane -> 2 H+ + phosphate + Formate + 2-keto-4-methylthiobutyrate  (cytosol)
   Evidence: PMID 2543672
   Note: JLR- based on B. subtilis and K. pneumoniae reactions (not sure about the h2o and h)

16. 2-keto-4-methylthiobutyrate transamination (UNK2)
   2 H+ + L-glutamine + 2-keto-4-methylthiobutyrate -> L-glutamate(1-) + L-methionine  (cytosol)

17. 2-keto-4-methylthiobutyrate transamination (UNK3), EC 2.6.1.5, 2.6.1.57
   L-glutamate(1-) + 2-keto-4-methylthiobutyrate -> 2-Oxoglutarate + L-methionine  (cytosol)
   Evidence: PMID 2543672

18. L-erythro-4-Hydroxyglutamate:2-oxoglutarate aminotransferase (EHGLAT), EC 2.6.1.1
   2-Oxoglutarate + erythro-4-hydroxy-L-glutamate(1-) -> L-glutamate(1-) + 4-hydroxy-2-oxoglutarate(2-)  (cytosol)
   Genes: GOT1
   Evidence: PMID 13948827
   Note: NCD. measured in rat liver and activity is presumed to be in mammalians; substrate erythro-4-hydroxyglutamate is found in humans

19. N4-Acetylaminobutanal:NAD+ oxidoreductase (m) (NABTNOm), EC 1.5.1.12
   H2O + NAD+ + 4-acetamidobutanal -> 2 H+ + NADH + 4-acetamidobutanoate  (mitochondrion)
   Genes: (ALDH2) or (ALDH4A1) or (ALDH1B1)

20. Nitric Oxide Synthase (intermediate forming) (NOS1), EC 1.14.13.39
   O2 + H+ + NADPH + L-argininium(1+) -> H2O + NADP+ + N-(omega)-Hydroxyarginine  (cytosol)
   Genes: (NOS3) or (NOS2P2) or (NOS1) or (NOS2) or (NOS2) or (NOS2P1)
   Evidence: PMID 7545544, 7558036

21. Nitric Oxide Synthase (NO forming) (NOS2), EC 1.14.13.39
   O2 + NADPH + N-(omega)-Hydroxyarginine -> H2O + H+ + NADP+ + L-citrulline + Nitric oxide  (cytosol)
   Genes: (NOS3) or (NOS2P2) or (NOS1) or (NOS2) or (NOS2) or (NOS2P1)
   Evidence: PMID 7545544, 7558036

22. L-Arginine,NADPH:oxygen oxidoreductase (nitric-oxide-forming) Arginine and proline metabolism EC:1.14.13.39 (r0145)
   2 O2 + 2 NADPH + L-argininium(1+) <-> 2 H2O + 2 NADP+ + L-citrulline + Nitric oxide  (cytosol)
   Genes: SUOX
   Evidence: PMID 11125020, 7515853

23. N-(omega)-Hydroxyarginine,NADPH:oxygen oxidoreductase (nitric-oxide-forming) Arginine and proline metabolism EC:1.14.13.39 (r0024)
   O2 + 2 N-(omega)-Hydroxyarginine -> 2 L-citrulline + 2 Nitric oxide  (cytosol)
   Genes: (CYB5R1) or (CYB5R3)
   Evidence: PMID 11125020, 7515853 Closed in the default model.

24. L-Proline,2-oxoglutarate:oxygen oxidoreductase (4-hydroxylating) (ER) (PROAKGOX1r), EC 1.14.11.2
   O2 + 2-Oxoglutarate + L-proline -> CO2 + trans-4-hydroxy-L-proline + Succinate  (endoplasmic reticulum)
   Genes: (P4HA1) and (P4HB) or (P4HA2) and (P4HB)
   Evidence: PMID 12714038, 2543975, 3034602

25. Putrescine acetyltransferase (PTRCAT1), EC 2.3.1.57
   Acetyl-CoA + Putrescine -> H+ + CoA + N-acetylputrescinium  (cytosol)
   Genes: (SAT1) or (SAT2)
   Evidence: PMID 12803540

26. N-acetylputrescine: oxygen oxireductase (deaminating) (APRTO2), EC 1.4.3.4
   H2O + O2 + N-acetylputrescinium -> Hydrogen peroxide + Ammonium + 4-acetamidobutanal  (cytosol)
   Genes: (MAOA) or (MAOB)
   Evidence: PMID 4156831

27. N4-Acetylaminobutanal:NAD+ oxidoreductase (NABTNO), EC 1.2.1.36
   H2O + NAD+ + 4-acetamidobutanal -> 2 H+ + NADH + 4-acetamidobutanoate  (cytosol)
   Genes: (ALDH1A2) or (ALDH7A1) or (ALDH1A1) or (ALDH3A2) or (ALDH1A2) or (ALDH9A1) or (ALDH1A2)

28. Putrescine:oxygen oxidoreductase (deaminating) (PTRCOX1), EC 1.4.3.6
   H2O + O2 + Putrescine -> Hydrogen peroxide + Ammonium + 4-Aminobutanal  (cytosol)
   Genes: (AOC1) or (AOC2) or (AOC3) or (AOC2)
   Evidence: PMID 9119395

29. trans-4-Hydroxy-L-proline:NAD+ 5-oxidoreductase Arginine and proline metabolism EC:1.5.1.2 (r0615)
   NAD+ + trans-4-hydroxy-L-proline <-> 2 H+ + NADH + L-1-Pyrroline-3-hydroxy-5-carboxylate  (cytosol)
   Genes: DBT
   Evidence: PMID 12514185, 3768405, 6250440, 675382

30. trans-4-Hydroxy-L-proline:NADP+ 5-oxidoreductase Arginine and proline metabolism EC:1.5.1.2 (r0617)
   NADP+ + trans-4-hydroxy-L-proline <-> 2 H+ + NADPH + L-1-Pyrroline-3-hydroxy-5-carboxylate  (cytosol)
   Evidence: PMID 12514185, 3768405, 6250440, 675382

31. trans-4-Hydroxy-L-proline:NAD+ 5-oxidoreductase Arginine and proline metabolism EC:1.5.1.2 (r0616)
   NAD+ + trans-4-hydroxy-L-proline <-> 2 H+ + NADH + L-1-Pyrroline-3-hydroxy-5-carboxylate  (mitochondrion)
   Genes: GGCT
   Evidence: PMID 12514185, 3768405, 6250440, 675382

32. L-1-pyrroline-3-hydroxy-5-carboxylate dehydrogenase (PHCDm), EC 1.5.1.12
   2 H2O + NAD+ + L-1-Pyrroline-3-hydroxy-5-carboxylate -> H+ + NADH + erythro-4-hydroxy-L-glutamate(1-)  (mitochondrion)
   Genes: (ALDH4A1) or (ALDH4A1)
   Evidence: PMID 12660328, 15849464, 500817

33. L-erythro-4-Hydroxyglutamate:2-oxoglutarate aminotransferase 2, mitochondrial (EHGLAT2m), EC 2.6.1.21
   erythro-4-hydroxy-L-glutamate(1-) + Oxaloacetate -> L-aspartate(1-) + 4-hydroxy-2-oxoglutarate(2-)  (mitochondrion)
   Genes: GOT2
   Evidence: PMID 12660328, 15849464
   Note: NCD SAB oaa -> asp-L

34. 2-dehydro-3-deoxy-phosphogluconate aldolase, mitochondrial (DDPGAm), EC 4.1.2.14
   4-hydroxy-2-oxoglutarate(2-) <-> pyruvate + glyoxylate  (mitochondrion)
   Evidence: PMID 12660328, 14193832, 15849464, 9783918
   Note: IT rxn is done by 4.1.2.14 and 4.1.3.16 mitochondrial isozyme - NCD

35. L-erythro-4-Hydroxyglutamate:2-oxoglutarate aminotransferase, mitochondrial (EHGLATm), EC 2.6.1.1
   2-Oxoglutarate + erythro-4-hydroxy-L-glutamate(1-) -> L-glutamate(1-) + 4-hydroxy-2-oxoglutarate(2-)  (mitochondrion)
   Genes: GOT2
   Evidence: PMID 15849464

36. L-1-Pyrroline-3-hydroxy-5-carboxylate:NADP+ oxidoreductase Arginine and proline metabolism EC:1.5.1.12 (r0686)
   2 H2O + NADP+ + L-1-Pyrroline-3-hydroxy-5-carboxylate <-> H+ + NADPH + erythro-4-hydroxy-L-glutamate(1-)  (mitochondrion)
   Genes: (AI222095.1) or (AI697028.1) or (D87002.1) or (GGT1) or (GGT2P) or (GGT5) or (GGT7) or (GGTLC3) or (NM_013421.1)
   Evidence: PMID 1286669, 2211729

37. L-1-Pyrroline-3-hydroxy-5-carboxylate spontaneous conversion to L-4-Hydroxyglutamate semialdehyde, mitochondrial (PHCHGSm)
   H+ + H2O + L-1-Pyrroline-3-hydroxy-5-carboxylate <-> L-4-hydroxyglutamic semialdehyde  (mitochondrion)
   Evidence: PMID 12660328, 15849464
   Note: taken from KEGG map. No enzyme assigned, so assumed this is a non-enzymatic reaction. NCD

38. L-4-hydroxyglutamate semialdehyde dehydrogenase, mitochondrial (4HGLSDm), EC 1.5.1.12
   H2O + NAD+ + L-4-hydroxyglutamic semialdehyde -> 2 H+ + NADH + erythro-4-hydroxy-L-glutamate(1-)  (mitochondrion)
   Genes: (ALDH4A1) or (ALDH4A1)
   Evidence: PMID 15849464

39. trans-4-Hydroxy-L-proline:NADP+ 5-oxidoreductase Arginine and proline metabolism EC:1.5.1.2 (r0618)
   NADP+ + trans-4-hydroxy-L-proline -> 2 H+ + NADPH + L-1-Pyrroline-3-hydroxy-5-carboxylate  (mitochondrion)
   Evidence: PMID 12514185, 3768405, 6250440, 675382

40. Proline dehydrogenase (PROD2), EC 1.5.99.8
   FAD + L-proline -> H+ + FADH2 + 1-Pyrroline-5-carboxylate  (cytosol)
   Genes: PRODH2
   Evidence: PMID 10192398

41. pyrroline-5-carboxylate reductase (P5CR), EC 1.5.1.2
   2 H+ + NADPH + 1-Pyrroline-5-carboxylate -> NADP+ + L-proline  (cytosol)
   Evidence: PMID 11458019

Genes: ALDH4A1, AMD1, AGMAT, MAOA, MAOB, AZIN2, DAO, GOT1, GOT2, MTAP, ALDH1A2, ALDH7A1, ALDH1A1, ALDH3A2, ALDH9A1, ALDH2, ALDH1B1, NOS3, NOS2P2, NOS1, NOS2, NOS2P1, PYCR1, PRODH, P4HA1, P4HB, P4HA2, PRODH2, SAT1, SAT2, AOC1, AOC2, AOC3, CYB5R1, CYB5R3, SUOX, DBT, GGCT, AI222095.1, AI697028.1, D87002.1, GGT1, GGT2P, GGT5, GGT7, GGTLC3, NM_013421.1